Methanothermobacter_A_sp_ (MetabioinfomicsLab/Sanguineti_2025_code): map00030
Organism: an organism or community that the file does not name
13 reactions and 6 genes.

1. alpha-D-Glucose 1-phosphate 1,6-phosphomutase (rxn00704_c0), EC 5.4.2.2, 2.7.5.1
   Glucose-1-phosphate ⇌ D-glucose-6-phosphate  (cytosol)
   Genes: mca_mca_bin_63425_contig_115811_32_1363

2. D-Ribose 1,5-phosphomutase (rxn00778_c0), EC 5.4.2.2, 2.7.5.1
   Ribose 1-phosphate ⇌ ribose-5-phosphate  (cytosol)
   Genes: mca_mca_bin_63425_contig_115811_32_1363

3. D-ribose-5-phosphate aldose-ketose-isomerase (rxn00777_c0), EC 5.3.1.6
   ribose-5-phosphate ⇌ D-Ribulose5-phosphate  (cytosol)
   Genes: mca_mca_bin_63425_contig_42486_853_209

4. D-ribose-5-phosphate aldose-ketose-isomerase (rxn15114_c0), EC 5.3.1.6
   alpha-D-Ribose 5-phosphate ⇌ D-Ribulose5-phosphate  (cytosol)
   Genes: mca_mca_bin_63425_contig_42486_853_209

5. 2-deoxy-D-ribose-5-phosphate acetaldehyde-lyase (D-glyceraldehyde-3-phosphate-forming) (rxn00784_c0), EC 4.1.2.4
   deoxyribose-5-phosphate ⇌ Acetaldehyde + Glyceraldehyde3-phosphate  (cytosol)
   Genes: mca_mca_bin_63425_contig_177654_959_1609

6. D-glyceraldehyde 3-phosphate:NADP+ oxidoreductase (rxn00779_c0), EC 1.2.1.9
   H2O + NADP + Glyceraldehyde3-phosphate → 2 H+ + NADPH + 3-Phosphoglycerate  (cytosol)
   Genes: mca_mca_bin_63425_contig_75396_1886_3250

7. D-gluconate hydro-lyase (2-dehydro-3-deoxy-D-gluconate-forming) (rxn01121_c0), EC 4.2.1.140, 4.2.1.39
   GLCN → H2O + 2-keto-3-deoxygluconate  (cytosol)
   Genes: mca_mca_bin_63425_contig_142037_5189_3591

8. 6-Phospho-D-gluconate hydro-lyase(2-dehydro-3-deoxy-6-phospho-D-gluconate-forming) (rxn01477_c0), EC 4.2.1.12
   6-Phospho-D-gluconate → H2O + 2-Keto-3-deoxy-6-phosphogluconate  (cytosol)
   Genes: mca_mca_bin_63425_contig_142037_5189_3591

9. alpha-D-Hexose 1-phosphate 1,6-phosphomutase (rxn02379_c0), EC 5.4.2.2, 2.7.5.1
   alpha-D-Hexose 1-phosphate ⇌ alpha-D-Hexose 6-phosphate  (cytosol)
   Genes: mca_mca_bin_63425_contig_115811_32_1363

10. alpha-D-glucose 1,6-phosphomutase (rxn12204_c0), EC 5.4.2.2, 2.7.5.1
   Glucose-1-phosphate ⇌ beta-D-Glucose 6-phosphate  (cytosol)
   Genes: mca_mca_bin_63425_contig_115811_32_1363

11. D-4-Hydroxy-2-oxoglutarate glyoxylate-lyase (rxn15044_c0), EC 4.1.1.3, 7.2.4.2, 4.1.1.112
   (2R)-2-hydroxy-4-oxopentanedioate ⇌ Pyruvate + Glyoxalate  (cytosol)
   Genes: mca_mca_bin_63425_contig_92596_1_1467

12. D-Ribose 1,5-phosphomutase (rxn15115_c0), EC 5.4.2.2, 2.7.5.1
   Ribose 1-phosphate ⇌ alpha-D-Ribose 5-phosphate  (cytosol)
   Genes: mca_mca_bin_63425_contig_115811_32_1363

13. 6-Phospho-D-gluconate hydro-lyase(2-dehydro-3-deoxy-6-phospho-D-gluconate-forming) (rxn15296_c0), EC 4.2.1.12
   6-Phospho-D-gluconate → H2O + 2-Dehydro-3-deoxy-D-galactonate 6-phosphate  (cytosol)
   Genes: mca_mca_bin_63425_contig_142037_5189_3591